De Novo Triacylglycerol Biosynthesis TG(16:0/18:4(6Z,9Z,12Z,15Z)/22:2(13Z,16Z)) (SMP0074062, PW075078)

Organism: Bos taurus
Category: Metabolic

Steps:
1. NADH + Dihydroxyacetone phosphate + Hydrogen Ion => NAD + Glycerol 3-phosphate; catalyst: Glycerol-3-phosphate dehydrogenase [NAD(+)], cytoplasmic (GPD1)
2. Palmityl-CoA + Glycerol 3-phosphate => Coenzyme A + LPA(16:0/0:0); catalyst: Dihydroxyacetone phosphate acyltransferase (GNPAT)
3. Transport: LPA(16:0/0:0) [Mitochondrial Outer Membrane] => LPA(16:0/0:0) [Endoplasmic Reticulum Membrane]
4. LPA(16:0/0:0) + Stearidonoyl-CoA => Coenzyme A + PA(16:0/18:4(6Z,9Z,12Z,15Z)); catalyst: 1-acyl-sn-glycerol-3-phosphate acyltransferase alpha (AGPAT1)
5. PA(16:0/18:4(6Z,9Z,12Z,15Z)) + Water => DG(16:0/18:4(6Z,9Z,12Z,15Z)/0:0) + Phosphate; catalyst: Lipin 1 (LPIN1)
6. DG(16:0/18:4(6Z,9Z,12Z,15Z)/0:0) + Docosadienoyl-CoA => Coenzyme A + TG(16:0/18:4(6Z,9Z,12Z,15Z)/22:2(13Z,16Z)); catalyst: Diacylglycerol O-acyltransferase 1 (DGAT1)

Linked pathways:
Glycolysis via Dihydroxyacetone phosphate

Proteins:
Glycerol-3-phosphate dehydrogenase [NAD(+)], cytoplasmic (GPD1, Q5EA88); Dihydroxyacetone phosphate acyltransferase (GNPAT, A4IF87); Lipin 1 (LPIN1, E1BPE8); Diacylglycerol O-acyltransferase 1 (DGAT1, Q8MK44); 1-acyl-sn-glycerol-3-phosphate acyltransferase alpha (AGPAT1, Q95JH2)

Metabolites:
Coenzyme A; DG(16:0/18:4(6Z,9Z,12Z,15Z)/0:0); Dihydroxyacetone phosphate; Docosadienoyl-CoA; Glycerol 3-phosphate; Hydrogen Ion; LPA(16:0/0:0); NAD; NADH; PA(16:0/18:4(6Z,9Z,12Z,15Z)); Palmityl-CoA; Phosphate; Stearidonoyl-CoA; TG(16:0/18:4(6Z,9Z,12Z,15Z)/22:2(13Z,16Z)); Water

Description:
A triglyceride (TG, triacylglycerol, TAG, or triacylglyceride) is an ester derived from glycerol and three fatty acids. Triglycerides are the main constituents of body fat in humans and other animals, as well as vegetable fat. They are also present in the blood to enable the bidirectional transference of adipose fat and blood glucose from the liver, and are a major component of human skin oils (Wikipedia). De novo biosynthesis of triglycerides is also known as the phosphatidic acid pathway, and it is mainly associated with the liver and adipose tissue. All membrane-localized enzymes are coloured dark green in the image. First, dihydroxyacetone phosphate (or glycerone phosphate) from glycolysis is used by the cytosolic enzyme glycerol-3-phosphate dehydrogenase [NAD(+)] to synthesize sn-glycerol 3-phosphate. Second, the mitochondrial outer membrane enzyme glycerol-3-phosphate acyltransferase esterifies an acyl-group to the sn-1 position of sn-glycerol 3-phosphate to form 1-acyl-sn-glycerol 3-phosphate (lysophosphatidic acid or LPA). The next three steps are localized to the endoplasmic reticulum membrane. The enzyme 1-acyl-sn-glycerol-3-phosphate acyltransferase converts LPA into phosphatidic acid (1,2-diacyl-sn-glycerol 3-phosphate) by esterifying an acyl-group to the sn-2 position of the glycerol backbone. Next, magnesium-dependent phosphatidate phosphatase catalyzes the conversion of phosphatidic acid into diacylglycerol. Last, the enzyme diacylglycerol O-acyltransferase synthesizes triacylglycerol from diacylglycerol and a fatty acyl-CoA.